One subsystem of Path2Models BMID000000141031, a genome-scale metabolic model of Bacillus thuringiensis serovar chinensis CT-43: 3 reactions and 3 genes.
The model assigns no subsystems; reactions are grouped by the KEGG pathway of their KEGG reaction, so a group may be only a fragment of its pathway. Arrows are two-way because the pipeline did not curate directions.

1. L-Valine:2-oxoglutarate aminotransferase, EC 2.6.1.42, 2.6.1.6
   3-methyl-2-oxobutanoate + L-glutamate <=> L-valine zwitterion + 2-oxoglutarate  (intracellular)
   Genes: CT43_CH1325 or CT43_CH1711 or CT43_CH4178

2. L-Isoleucine:2-oxoglutarate aminotransferase, EC 2.6.1.42, 2.6.1.67
   2-oxoglutarate + L-isoleucine zwitterion <=> (S)-3-methyl-2-oxovalerate + L-glutamate  (intracellular)
   Genes: CT43_CH1325 or CT43_CH1711 or CT43_CH4178

3. L-Leucine:2-oxoglutarate aminotransferase, EC 2.6.1.42, 2.6.1.6, 2.6.1.67
   4-methyl-2-oxopentanoate + L-glutamate <=> L-leucine zwitterion + 2-oxoglutarate  (intracellular)
   Genes: CT43_CH1325 or CT43_CH1711 or CT43_CH4178

Subsystem: Glucosinolate biosynthesis